Sulfur metabolism in Escherichia coli KTE114
Subsystem of AGORA2 Escherichia coli KTE114, a genome-scale metabolic model of Escherichia coli KTE114, version 2.01. It holds 8 reactions and 10 genes.

1. Adenosine phosphosulfate reductase (Menaquinol), EC 1.8.4.8
   Menaquinol 8 + Phosphoadenosine phosphosulfate -> 2 H+ + Menaquinone 8 + adenosine 3,5-bismonophosphate(4-) + Sulfite  (cytosol)
   Genes: 1169321.3.289_12.peg

2. sulfite reductase (NADPH2), EC 1.8.1.2
   5 H+ + 3 NADPH + Sulfite -> 3 H2O + Hydrogen sulfide + 3 NADP+  (cytosol)
   Genes: 1169321.3.290_14.peg or 1169321.3.291_15.peg

3. Thiosulfate Sulfurtransferase, EC 2.8.1.1
   hydrogen cyanide + thiosulfate(2-) <-> H+ + Sulfite + thiocyanate  (cytosol)
   Genes: WC5_RS13365
   MetaNetX MNXR68599

4. Sulfate adenyltransferase, EC 2.7.7.4
   ATP + GTP + H2O + sulfate -> 5-adenylyl sulfate(2-) + GDP + phosphate + Diphosphate  (cytosol)
   Genes: WC5_RS19745 and WC5_RS19750
   MetaNetX MNXR69878

5. Taurine dioxygenase, EC 1.14.11.17
   2-Oxoglutarate + O2 + Taurine -> Aminoacetaldehyde + CO2 + H+ + Sulfite + Succinate  (cytosol)
   Genes: WC5_RS10155
   MetaNetX MNXR69939

6. FMN-dependent monooxygenase taurine
   Reduced FMN + O2 + Taurine -> Aminoacetaldehyde + FMN + H2O + H+ + Sulfite  (cytosol)
   Genes: WC5_RS07610
   MetaNetX MNXR82821

7. AMP,sulfite:thioredoxin-disulfide oxidoreductase(adenosine-5-phosphosulfate-forming), EC 1.8.4.10
   H2O + Phosphoadenosine phosphosulfate + Reduced thioredoxin -> AMP + 2 H+ + phosphate + Sulfite + Oxidized thioredoxin  (cytosol)
   Genes: unknown gene and WC5_RS19730
   MetaNetX MNXR81713

8. Thioredoxin reductase (EC 1.8.1.9)
   H+ + NADPH + Oxidized thioredoxin <-> NADP+ + Reduced thioredoxin  (cytosol)
   Genes: WC5_RS07855
   MetaNetX MNXR84310

Genes: 1169321.3.289_12.peg, WC5_RS19730, WC5_RS19745, WC5_RS19750, 1169321.3.290_14.peg, 1169321.3.291_15.peg, WC5_RS10155, WC5_RS07610, WC5_RS13365, WC5_RS07855